Biosynthesis of siderophore group nonribosomal peptides in Caulobacter segnis (strain ATCC 21756 / DSM 7131 / JCM 7823 / NBRC 15250 / LMG 17158 / TK0059)
Subsystem of Path2Models BMID000000141925, a genome-scale metabolic model of Caulobacter segnis (strain ATCC 21756 / DSM 7131 / JCM 7823 / NBRC 15250 / LMG 17158 / TK0059). It holds 1 reaction and 1 gene.
The model assigns no subsystems; reactions are grouped by the KEGG pathway of their KEGG reaction, so a group may be only a fragment of its pathway. Arrows are two-way because the pipeline did not curate directions.

1. isochorismate pyruvate-lyase (salicylate-forming), EC 4.2.99.21
   pyruvate + salicylate <=> isochorismate(2-)  (intracellular)
   Genes: Cseg_1242